Biosynthesis of unsaturated fatty acids in Roseburia hominis (strain DSM 16839 / NCIMB 14029 / A2-183)
Subsystem of Path2Models BMID000000140592, a genome-scale metabolic model of Roseburia hominis (strain DSM 16839 / NCIMB 14029 / A2-183). It holds 5 reactions and 5 genes.
The model assigns no subsystems; reactions are grouped by the KEGG pathway of their KEGG reaction, so a group may be only a fragment of its pathway. Arrows are two-way because the pipeline did not curate directions.

1. R07764, EC 4.2.1.134
   H2O + (2E)-Octadecenoyl-[acp] <-> 3-Hydroxyoctadecanoyl-[acp]  (intracellular)
   Genes: fabZ

2. R07763, EC 1.1.1.100
   H(+) + 3-Oxostearoyl-[acp] + NADPH <-> 3-Hydroxyoctadecanoyl-[acp] + NADP(+)  (intracellular)
   Genes: fabG or ymfI

3. R07759, EC 1.1.1.-, 1.1.1.211, 1.1.1.330
   H(+) + 3-oxooctadecanoyl-CoA(4-) + NADPH <-> 3-hydroxyoctadecanoyl-CoA(4-) + NADP(+)  (intracellular)
   Genes: fabG or ymfI

4. R07762, EC 2.3.1.179, 2.3.1.199, 2.3.1.41
   CO(2) + 3-Oxostearoyl-[acp] + holo-[acyl-carrier protein] <-> carboxyacetyl-[acyl-carrier protein] + palmitoyl-[acyl-carrier protein]  (intracellular)
   Genes: fabF

5. R07765, EC 1.3.1.93
   H(+) + NADH(2-) + (2E)-Octadecenoyl-[acp] <-> Octadecanoyl-[acyl-carrier protein] + NAD(+)  (intracellular)
   Genes: fabK